P.put_malonate (SBGlab/introduccion_a_FLYCOP): Folate Metabolism
Organism: Pseudomonas putida KT2440
11 reactions and 21 genes.
The model file names no subsystems; reactions are grouped by the subsystem or pathway that their identifiers have in BiGG, VMH, KEGG or MetaCyc, so a group may be only a fragment of its pathway.

1. Glycolaldehyde dehydrogenase (GCALDD), EC 1.2.1.21
   Glycolaldehyde + H2O + Nicotinamide adenine dinucleotide => 2 H+ + Glycolate + Nicotinamide adenine dinucleotide - reduced  (cytosol)
   Genes: PP_2680 or PP_0545

2. 2-amino-4-hydroxy-6-hydroxymethyldihydropteridine diphosphokinase (HPPK)
   2 Amino 4 hydroxy 6 hydroxymethyl 7 8 dihydropteridine + ATP => 2 Amino 4 hydroxy 6 hydroxymethyl 7 8 dihydropteridine diphosphate + AMP + H+  (cytosol)
   Genes: PP_4698 or PP_0393

3. Dihydropteroate synthase (FOLD3), EC 2.5.1.15
   2 Amino 4 hydroxy 6 hydroxymethyl 7 8 dihydropteridine diphosphate + 4-Aminobenzoate => Dihydropteroate + Diphosphate  (cytosol)
   Genes: PP_4717

4. 5 formethyltetrahydrofolate cyclo ligase (FTHFCL), EC 6.3.3.2
   5-Formyltetrahydrofolate + ATP => ADP + 5,10-Methenyltetrahydrofolate + Phosphate  (cytosol)
   Genes: PP_5203

5. Methenyltetrahydrofolate cyclohydrolase (MTHFC), EC 1.5.1.15, 3.5.4.9
   H2O + 5,10-Methenyltetrahydrofolate <=> 10-Formyltetrahydrofolate + H+  (cytosol)
   Genes: PP_2265 or PP_1945

6. Formyltetrahydrofolate deformylase (FTHFD), EC 3.5.1.10
   10-Formyltetrahydrofolate + H2O => Formate + H+ + 5,6,7,8-Tetrahydrofolate  (cytosol)
   Genes: PP_0327 or PP_1367 or PP_1943

7. Glycine Cleavage System (GLYCL), EC 1.4.4.2, 1.8.1.4, 2.1.2.10
   Glycine + Nicotinamide adenine dinucleotide + 5,6,7,8-Tetrahydrofolate => CO2 + 5,10-Methylenetetrahydrofolate + Nicotinamide adenine dinucleotide - reduced + Ammonium  (cytosol)
   Genes: (PP_5193 and PP_5192 and PP_5194 and PP_4187) or (PP_0989 and PP_0988 and PP_0986 and PP_4187)

8. Methylenetetrahydrofolate dehydrogenase (NADP) (MTHFD), EC 1.5.1.5
   5,10-Methylenetetrahydrofolate + Nicotinamide adenine dinucleotide phosphate <=> 5,10-Methenyltetrahydrofolate + Nicotinamide adenine dinucleotide phosphate - reduced  (cytosol)
   Genes: PP_1945 or PP_2265

9. Tetrahydrofolate aminomethyltransferase (THFAT), EC 2.1.2.10
   H2O + 5,10-Methenyltetrahydrofolate => 5-Formyltetrahydrofolate + H+  (cytosol)
   Genes: PP_0671 or PP_0322

10. Aminomethyltransferase (FOMETRi), EC 2.1.2.10
   5-Formyltetrahydrofolate + H+ => H2O + 5,10-Methenyltetrahydrofolate  (cytosol)
   Genes: PP_0986 or PP_5194

11. 5,10-methylenetetrahydrofolate reductase (NADH) (MTHFR2), EC 1.5.1.20
   2 H+ + 5,10-Methylenetetrahydrofolate + Nicotinamide adenine dinucleotide - reduced => 5-Methyltetrahydrofolate + Nicotinamide adenine dinucleotide  (cytosol)
   Genes: PP_4977